# Pentose and glucuronate interconversions - Methanosarcina sp. WWM596
KEGG pathway meq00040
Organism: Methanosarcina sp. WWM596 (Prokaryotes > Archaea > Methanobacteriota > Methanosarcina)
Derived from the reference map by orthology, which does not show that the pathway is active here.
Class: Metabolism > Carbohydrate metabolism

Reactions
* UDP-glucose <=> UDP-glucuronate. UDP-glucose + H2O + 2 NAD+ <=> UDP-glucuronate + 2 NADH + 2 H+ (R00286, EC 1.1.1.22). Catalysed by UDPglucose 6-dehydrogenase: MSWHS_2023.
* D-Glucose 1-phosphate => UDP-glucose. UTP + D-Glucose 1-phosphate <=> Diphosphate + UDP-glucose (R00289, EC 2.7.7.9). Catalysed by UTP--glucose-1-phosphate uridylyltransferase: MSWHS_2024.
* 2,5-Dioxopentanoate => 2-Oxoglutarate. 2,5-Dioxopentanoate + NAD+ + H2O <=> 2-Oxoglutarate + NADH + H+ (R11768, EC 1.2.1.-). Catalysed by alpha-ketoglutaric semialdehyde dehydrogenase: MSWHS_1830.
* D-Ribulose 1-phosphate <=> Glycerone phosphate + Glycolaldehyde (R12696, EC 4.1.2.17). Catalysed by L-fuculose-phosphate aldolase: MSWHS_0195.
